Gut microbiome atlas model msp_0070: Ascorbate and aldarate metabolism
Organism: Akkermansia muciniphila 2 (metagenomic species pangenome msp_0070)
5 reactions.
The model file names no subsystems; reactions are grouped by the subsystem or pathway that their identifiers have in BiGG, VMH, KEGG or MetaCyc, so a group may be only a fragment of its pathway.

- O2 + 2 L-Ascorbate + 2 H+ → 2 H2O + 2 Dehydroascorbate in the cytosol. L-Ascorbate:oxygen oxidoreductase (EC 1.10.3.3), no gene assigned.
- H2O + Dehydroascorbate → H+ + 2,3-Dioxo-L-gulonate in the cytosol. L-Dehydroascorbate lactonohydrolase (EC 3.1.1.17), no gene assigned.
- H2O + L-Gulonolactone → H+ + Gulonate in the cytosol. L-Gulono-1,4-lactone lactonohydrolase (EC 3.1.1.17, 3.1.1.25), no gene assigned.
- 2 H2O + NAD + Glucurone → NADH + 3 H+ + D-Glucarate in the cytosol. D-Glucuronolactone:NAD+ oxidoreductase (EC 1.2.1.3), no gene assigned.
- H2O + L-Galactose 1-phosphate → Phosphate + H+ + L-Galactose in the cytosol. rxn07489 (EC 3.1.3.-), no gene assigned.